Fatty acid biosynthesis - Bacillus sp. FJAT-18017
KEGG pathway bacf00061
Organism: Bacillus sp. FJAT-18017 (Prokaryotes > Bacteria > Bacilli > Bacillus)
Derived from the reference map by orthology, which does not show that the pathway is active here.
Only part of this genome's gene assignments is listed here.
Class: Metabolism > Lipid metabolism

Reactions
(3R)-3-Hydroxybutanoyl-[acyl-carrier protein] <=> But-2-enoyl-[acyl-carrier protein]. (3R)-3-Hydroxybutanoyl-[acyl-carrier protein] <=> But-2-enoyl-[acyl-carrier protein] + H2O (R04428, EC 4.2.1.59). Catalysed by 3-hydroxyacyl-[acyl-carrier-protein] dehydratase: AM500_02185.
(3R)-3-Hydroxyhexanoyl-[acyl-carrier protein] <=> trans-Hex-2-enoyl-[acp]. (3R)-3-Hydroxyhexanoyl-[acyl-carrier protein] <=> trans-Hex-2-enoyl-[acp] + H2O (R04954, EC 4.2.1.59). Catalysed by 3-hydroxyacyl-[acyl-carrier-protein] dehydratase: AM500_02185.
(3R)-3-Hydroxyoctanoyl-[acyl-carrier protein] <=> trans-Oct-2-enoyl-[acp]. (3R)-3-Hydroxyoctanoyl-[acyl-carrier protein] <=> trans-Oct-2-enoyl-[acp] + H2O (R04537, EC 4.2.1.59). Catalysed by 3-hydroxyacyl-[acyl-carrier-protein] dehydratase: AM500_02185.
(3R)-3-Hydroxydecanoyl-[acyl-carrier protein] <=> trans-Dec-2-enoyl-[acp]. (3R)-3-Hydroxydecanoyl-[acyl-carrier protein] <=> trans-Dec-2-enoyl-[acp] + H2O (R04535, EC 4.2.1.59). Catalysed by 3-hydroxyacyl-[acyl-carrier-protein] dehydratase: AM500_02185.
(3R)-3-Hydroxydodecanoyl-[acyl-carrier protein] <=> trans-Dodec-2-enoyl-[acp]. (3R)-3-Hydroxydodecanoyl-[acyl-carrier protein] <=> trans-Dodec-2-enoyl-[acp] + H2O (R04965, EC 4.2.1.59). Catalysed by 3-hydroxyacyl-[acyl-carrier-protein] dehydratase: AM500_02185.
(3R)-3-Hydroxytetradecanoyl-[acyl-carrier protein] <=> trans-Tetradec-2-enoyl-[acp]. (3R)-3-Hydroxytetradecanoyl-[acyl-carrier protein] <=> trans-Tetradec-2-enoyl-[acp] + H2O (R04568, EC 4.2.1.59). Catalysed by 3-hydroxyacyl-[acyl-carrier-protein] dehydratase: AM500_02185.
(3R)-3-Hydroxypalmitoyl-[acyl-carrier protein] <=> trans-Hexadec-2-enoyl-[acp]. (3R)-3-Hydroxypalmitoyl-[acyl-carrier protein] <=> trans-Hexadec-2-enoyl-[acp] + H2O (R04544, EC 4.2.1.59). Catalysed by 3-hydroxyacyl-[acyl-carrier-protein] dehydratase: AM500_02185.
Acetyl-CoA <=> Malonyl-CoA. ATP + Acetyl-CoA + HCO3- <=> ADP + Orthophosphate + Malonyl-CoA (R00742, EC 6.4.1.2). Catalysed by acetyl-CoA carboxylase carboxyl transferase subunit alpha: AM500_07860.
(3R)-3-Hydroxyacyl-[acyl-carrier protein] <=> trans-2,3-Dehydroacyl-[acyl-carrier protein]. (3R)-3-Hydroxyacyl-[acyl-carrier protein] <=> trans-2,3-Dehydroacyl-[acyl-carrier protein] + H2O (R10208, EC 4.2.1.59). Catalysed by 3-hydroxyacyl-[acyl-carrier-protein] dehydratase: AM500_02185.
(3R)-3-Hydroxyoctadecanoyl-[acyl-carrier protein] <=> (2E)-Octadecenoyl-[acp]. (3R)-3-Hydroxyoctadecanoyl-[acyl-carrier protein] <=> (2E)-Octadecenoyl-[acp] + H2O (R07764, EC 2.3.1.-, 4.2.1.-). Catalysed by 3-hydroxyacyl-[acyl-carrier-protein] dehydratase: AM500_02185.

Modules complete in this genome
Fatty acid biosynthesis, elongation (M00083)
